One subsystem of Linum_usitatissimum_SEED_model (dengxiao01/model_contorl), a genome-scale metabolic model of Linum usitatissimum: 21 reactions and 30 genes.
The model file names no subsystems; reactions are grouped by the subsystem or pathway that their identifiers have in BiGG, VMH, KEGG or MetaCyc, so a group may be only a fragment of its pathway.

reaction | equation | compartment | EC | gene rule | PMID
L-Tyrosine:2-oxoglutarate aminotransferase | 2-Oxoglutarate + L-Tyrosine <=> L-Glutamate + p-hydroxyphenylpyruvate | cytosol_0 | 2.6.1.1, 2.6.1.5, 2.6.1.57 | Lus10001938 or Lus10025252 or Lus10011101 or Lus10023080 or Lus10001753 or Lus10043222 or Lus10032388 or Lus10020720 or Lus10029796 or Lus10022137 | -
4 Hydroxyphenylpyruvate oxygen oxidoreductase hydroxylating decarboxylating | O2 + p-hydroxyphenylpyruvate => CO2 + Homogentisate | cytosol_0 | 1.13.11.27 | Lus10020740 or Lus10029820 | -
L-Tyrosine:2-oxoglutarate aminotransferase | 2-Oxoglutarate + L-Tyrosine <=> L-Glutamate + p-hydroxyphenylpyruvate | stroma_0 | 2.6.1.1, 2.6.1.5, 2.6.1.57 | (Lus10001938 or Lus10025252 or Lus10011101 or Lus10023080 or Lus10001753 or Lus10043222 or Lus10032388 or Lus10020720 or Lus10029796 or Lus10022137) or (Lus10013699 or Lus10005564) or Lus10017934 | -
4 Hydroxyphenylpyruvate oxygen oxidoreductase hydroxylating decarboxylating d0 | O2 + p-hydroxyphenylpyruvate => CO2 + Homogentisate | stroma_0 | 1.13.11.27 | Lus10020740 or Lus10029820 | -
all-trans-nonaprenyl-diphosphate:homogentisate nonaprenyltransferase(decarboxylating) | Homogentisate + Solanesyl diphosphate => CO2 + PPi + 2-Methyl-6-solanyl-1,4-benzoquinol | stroma_0 | 2.5.1.-, 2.5.1.117 | Lus10016221 | -
L-Tyrosine:2-oxoglutarate aminotransferase | 2-Oxoglutarate + L-Tyrosine <=> L-Glutamate + p-hydroxyphenylpyruvate | mitochondria_0 | 2.6.1.1, 2.6.1.5, 2.6.1.57 | Lus10001938 or Lus10025252 or Lus10011101 or Lus10023080 or Lus10001753 or Lus10043222 or Lus10032388 or Lus10020720 or Lus10029796 or Lus10022137 | -
L-Tyrosine:2-oxoglutarate aminotransferase | 2-Oxoglutarate + L-Tyrosine <=> L-Glutamate + p-hydroxyphenylpyruvate | peroxisome_0 | 2.6.1.1, 2.6.1.5, 2.6.1.57 | Lus10001938 or Lus10025252 or Lus10011101 or Lus10023080 or Lus10001753 or Lus10043222 or Lus10032388 or Lus10020720 or Lus10029796 or Lus10022137 | -
Chorismate hydroxymutase | Chorismate <=> Isochorismate | stroma_0 | 5.4.4.2, 5.4.99.6 | unknown gene | -
2 succinyl 5 enolpyruvyl 6 hydroxy 3 cyclohexene 1 carboxylate synthase d0 | 2-Oxoglutarate + H+ + Isochorismate => CO2 + 2-Succinyl-5-enolpyruvyl-6-hydroxy-3-cyclohexene-1-carboxylate | stroma_0 | 2.2.1.9 | unknown gene | -
2-succinyl-6-hydroxy-2,4-cyclohexadiene-1-carboxylate synthase | 2-Succinyl-5-enolpyruvyl-6-hydroxy-3-cyclohexene-1-carboxylate => Pyruvate + SHCHC | stroma_0 | 4.2.99.20 | unknown gene | -
1R 6R 6 hydroxy 2 succinylcyclohexa 2 4 diene 1 carboxylate hydrolyase 2 succinylbenzoate forming d0 | SHCHC => H2O + Succinylbenzoate | stroma_0 | 4.2.1.113 | unknown gene | -
trans-cinnamate,NADPH:oxygen oxidoreductase (4-hydroxylating) | NADPH + O2 + H+ + (E)-Cinnamate => H2O + NADP + 4-Coumarate | cytosol_0 | 1.14.13.11 | Lus10034449 or Lus10027598 or Lus10035011 or Lus10021671 or Lus10019110 | -
4-Coumarate:CoA ligase (AMP-forming) | ATP + CoA + 4-Coumarate => PPi + AMP + H+ + 4-Coumaroyl-CoA | cytosol_0 | 6.2.1.12 | Lus10026143 or Lus10024123 or Lus10008677 or Lus10005390 | -
R08767 | H2O + NAD + CoA + 4-Coumaroyl-CoA <=> NADH + Acetyl-CoA + 4-Hydroxybenzoyl-CoA | cytosol_0 | - | unknown gene | -
4-Hydroxybenzoyl-CoA hydrolase | H2O + 4-Hydroxybenzoyl-CoA => CoA + 2 H+ + 4-Hydroxybenzoate | cytosol_0 | 3.1.2.23 | unknown gene | -
trans-cinnamate,NADPH:oxygen oxidoreductase (4-hydroxylating) | NADPH + O2 + H+ + (E)-Cinnamate => H2O + NADP + 4-Coumarate | endoplasmic_Reticulum_0 | 1.14.13.11 | Lus10034449 or Lus10027598 or Lus10035011 or Lus10021671 or Lus10019110 | -
4 2 carboxyphenyl 4 oxobutanoyl CoA dehydratase cyclizing d0 | H+ + Succinylbenzoyl-CoA => H2O + 1,4-Dihydroxy-2-naphthoyl-CoA | stroma_0 | 4.1.3.36 | Lus10029142 or Lus10013023 | -
1 4 dihydroxy 2 naphthoyl CoA hydrolase d0 | H2O + 1,4-Dihydroxy-2-naphthoyl-CoA => CoA + H+ + 1-4-Dihydroxy-2-naphthoate | stroma_0 | 3.1.2.28 | Lus10011142 or Lus10006220 | -
4 2 carboxyphenyl 4 oxobutanoyl CoA dehydratase cyclizing x0 | H+ + Succinylbenzoyl-CoA => H2O + 1,4-Dihydroxy-2-naphthoyl-CoA | peroxisome_0 | 4.1.3.36 | Lus10029142 or Lus10013023 | -
1 4 dihydroxy 2 naphthoyl CoA hydrolase x0 | H2O + 1,4-Dihydroxy-2-naphthoyl-CoA => CoA + H+ + 1-4-Dihydroxy-2-naphthoate | peroxisome_0 | 3.1.2.28 | Lus10011142 or Lus10006220 | -
solanesyl-diphosphate:4-hydroxybenzoate nonaprenyltransferase | 4-Hydroxybenzoate + Solanesyl diphosphate => PPi + H+ + Nonaprenyl-4-hydroxybenzoate | mitochondria_0 | 2.5.1.39 | Lus10033224 | -

Genes: Lus10001938, Lus10025252, Lus10011101, Lus10023080, Lus10001753, Lus10043222, Lus10032388, Lus10020720, Lus10029796, Lus10022137, Lus10013699, Lus10005564, Lus10017934, Lus10026143, Lus10024123, Lus10008677, Lus10005390, Lus10034449, Lus10027598, Lus10035011, Lus10021671, Lus10019110, Lus10020740, Lus10029820, Lus10011142, Lus10006220, Lus10029142, Lus10013023, Lus10033224, Lus10016221

Subsystem: Ubiquinone and other terpenoid-quinone biosynthesis